Microbial metabolism in diverse environments - Mycobacterium shigaense (part 1 of 2)
KEGG pathway mshg01120
Organism: Mycobacterium shigaense (Prokaryotes > Bacteria > Actinomycetota > Mycobacterium)
Derived from the reference map by orthology, which does not show that the pathway is active here.
Class: Pathway map

[Pentose phosphate pathway (Pentose phosphate cycle) (module M00004, complete in this genome)]
(1) beta-D-Glucose 6-phosphate <=> D-Glucono-1,5-lactone 6-phosphate. beta-D-Glucose 6-phosphate + NADP+ <=> D-Glucono-1,5-lactone 6-phosphate + NADPH + H+ (R02736, EC 1.1.1.363, 1.1.1.49). Catalysed by glucose-6-phosphate 1-dehydrogenase: zwf2 (MSG_02121), zwf (MSG_02762), zwf1 (MSG_03900). Alternatively: beta-D-Glucose 6-phosphate + NAD+ <=> D-Glucono-1,5-lactone 6-phosphate + NADH + H+ (R10907, EC 1.1.1.363). Catalysed by glucose-6-phosphate 1-dehydrogenase: zwf2, zwf, zwf1.
(2) D-Glucono-1,5-lactone 6-phosphate <=> 6-Phospho-D-gluconate. D-Glucono-1,5-lactone 6-phosphate + H2O <=> 6-Phospho-D-gluconate (R02035, EC 3.1.1.31). Catalysed by 6-phosphogluconolactonase: pgl (MSG_02119).
(3) 6-Phospho-D-gluconate <=> D-Ribulose 5-phosphate. 6-Phospho-D-gluconate + NADP+ <=> D-Ribulose 5-phosphate + CO2 + NADPH + H+ (R01528, EC 1.1.1.44). Catalysed by 6-phosphogluconate dehydrogenase: gnd (MSG_02614), gnd2 (MSG_03899). Alternatively: 6-Phospho-D-gluconate + NAD+ <=> D-Ribulose 5-phosphate + CO2 + NADH + H+ (R10221, EC 1.1.1.343). Catalysed by 6-phosphogluconate dehydrogenase: gnd, gnd2.
(4) D-Ribulose 5-phosphate <=> D-Xylulose 5-phosphate (R01529, EC 5.1.3.1). Catalysed by ribulose-phosphate 3-epimerase: rpe (MSG_02087).
(5) From the product of step 3: D-Ribulose 5-phosphate <=> D-Ribose 5-phosphate. D-Ribose 5-phosphate <=> D-Ribulose 5-phosphate (R01056, EC 5.3.1.6). Catalysed by ribose 5-phosphate isomerase B: rpiB (MSG_03469).
(6) D-Ribose 5-phosphate + D-Xylulose 5-phosphate <=> Sedoheptulose 7-phosphate + D-Glyceraldehyde 3-phosphate. Sedoheptulose 7-phosphate + D-Glyceraldehyde 3-phosphate <=> D-Ribose 5-phosphate + D-Xylulose 5-phosphate (R01641, EC 2.2.1.1). Catalysed by transketolase: tkt (MSG_02123).
(7) Sedoheptulose 7-phosphate + D-Glyceraldehyde 3-phosphate <=> D-Erythrose 4-phosphate + D-Fructose 6-phosphate (R08575, EC 2.2.1.2). Catalysed by transaldolase: tal (MSG_02122).
(8) D-Erythrose 4-phosphate + D-Xylulose 5-phosphate <=> D-Fructose 6-phosphate + D-Glyceraldehyde 3-phosphate. D-Fructose 6-phosphate + D-Glyceraldehyde 3-phosphate <=> D-Erythrose 4-phosphate + D-Xylulose 5-phosphate (R01067, EC 2.2.1.1). Catalysed by transketolase: tkt.
(9) D-Fructose 6-phosphate <=> alpha-D-Glucose 6-phosphate. alpha-D-Glucose 6-phosphate <=> D-Fructose 6-phosphate (R13199, EC 5.3.1.9). Catalysed by glucose-6-phosphate isomerase: pgi (MSG_04091).
(10) alpha-D-Glucose 6-phosphate <=> beta-D-Glucose 6-phosphate (R02739, EC 5.3.1.9). Catalysed by glucose-6-phosphate isomerase: pgi.

[Trans-cinnamate degradation, trans-cinnamate => acetyl-CoA (module M00545, complete in this genome)]
(1) trans-Cinnamate <=> cis-3-(3-Carboxyethenyl)-3,5-cyclohexadiene-1,2-diol. trans-Cinnamate + Oxygen + NADH + H+ <=> cis-3-(3-Carboxyethenyl)-3,5-cyclohexadiene-1,2-diol + NAD+ (R06783, EC 1.14.12.19). Catalysed by 3-phenylpropionate/trans-cinnamate dioxygenase ferredoxin reductase component: MSG_01314.
(2) cis-3-(3-Carboxyethenyl)-3,5-cyclohexadiene-1,2-diol <=> trans-2,3-Dihydroxycinnamate. Reaction R06785. No gene is listed for this step.
(3) From the substrate of step 1: trans-Cinnamate => trans-3-Hydroxycinnamate. Reaction R06781. No gene is listed for this step.
(4) trans-3-Hydroxycinnamate <=> trans-2,3-Dihydroxycinnamate. trans-3-Hydroxycinnamate + Oxygen + NADH + H+ <=> trans-2,3-Dihydroxycinnamate + H2O + NAD+ (R06787, EC 1.14.13.127). Catalysed by 3-(3-hydroxy-phenyl)propionate hydroxylase: MSG_02890, mhpA_1 (MSG_03542), mhpA_2 (MSG_04315).
(5) trans-2,3-Dihydroxycinnamate <=> 2-Hydroxy-6-ketononatrienedioate. trans-2,3-Dihydroxycinnamate + Oxygen <=> 2-Hydroxy-6-ketononatrienedioate (R06788, EC 1.13.11.16). Catalysed by 2,3-dihydroxyphenylpropionate 1,2-dioxygenase: mhpB (MSG_04314).
(6) 2-Hydroxy-6-ketononatrienedioate <=> 2-Hydroxy-2,4-pentadienoate. 2-Hydroxy-6-ketononatrienedioate + H2O <=> 2-Hydroxy-2,4-pentadienoate + Fumarate (R06789, EC 3.7.1.14). Catalysed by 2-hydroxy-6-oxonona-2,4-dienedioate hydrolase: MSG_04265, MSG_04316.
(7) 2-Hydroxy-2,4-pentadienoate <=> 4-Hydroxy-2-oxopentanoate. 2-Hydroxy-2,4-pentadienoate + H2O <=> 4-Hydroxy-2-oxopentanoate (R02601, EC 4.2.1.80). Catalysed by 2-keto-4-pentenoate hydratase: MSG_03540, hsaE (MSG_04521).
(8) 4-Hydroxy-2-oxopentanoate <=> Acetaldehyde. Acetaldehyde + Pyruvate <=> 4-Hydroxy-2-oxopentanoate (R00750, EC 4.1.3.39). Catalysed by 4-hydroxy 2-oxovalerate aldolase: mhpE (MSG_03538), bphI-2 (MSG_04519).
(9) Acetaldehyde <=> Acetyl-CoA. Acetaldehyde + CoA + NAD+ <=> Acetyl-CoA + NADH + H+ (R00228, EC 1.2.1.10). Catalysed by acetaldehyde dehydrogenase: mhpF (MSG_04520).

[Methylcitrate cycle (module M00982, complete in this genome)]
(1) Oxaloacetate + Propanoyl-CoA <=> 2-Methylcitrate. 2-Methylcitrate + CoA <=> Propanoyl-CoA + Oxaloacetate + H2O (R00931, EC 2.3.3.5). Catalysed by 2-methylcitrate synthase: prpC (MSG_03880).
(2) 2-Methylcitrate <=> 2-Methyl-trans-aconitate. Reaction R11263. No gene is listed for this step.
(3) 2-Methyl-trans-aconitate <=> (Z)-But-2-ene-1,2,3-tricarboxylate. Reaction R11264. No gene is listed for this step.
Alternative to steps 2-3: 2-Methylcitrate <=> (Z)-But-2-ene-1,2,3-tricarboxylate. 2-Methylcitrate <=> (Z)-But-2-ene-1,2,3-tricarboxylate + H2O (R04424, EC 4.2.1.79). Catalysed by 2-methylcitrate dehydratase: MSG_00200, prpD (MSG_03882).
(4) (Z)-But-2-ene-1,2,3-tricarboxylate <=> (2S,3R)-3-Hydroxybutane-1,2,3-tricarboxylate. (2S,3R)-3-Hydroxybutane-1,2,3-tricarboxylate <=> (Z)-But-2-ene-1,2,3-tricarboxylate + H2O (R04425, EC 4.2.1.99). Catalysed by aconitate hydratase A / 2-methylisocitrate dehydratase: acn (MSG_02147).
(5) (2S,3R)-3-Hydroxybutane-1,2,3-tricarboxylate <=> Succinate. (2S,3R)-3-Hydroxybutane-1,2,3-tricarboxylate <=> Pyruvate + Succinate (R00409, EC 4.1.3.30). Catalysed by isocitrate/methylisocitrate lyase: icl (MSG_00686), aceA (MSG_02708); methylisocitrate lyase: prpB (MSG_03881).
(6) Succinate <=> Fumarate. Quinone + Succinate <=> Hydroquinone + Fumarate (R02164, EC 1.3.5.1). Catalysed by succinate dehydrogenase flavoprotein subunit: MSG_00448, sdhA (MSG_01110); succinate dehydrogenase iron-sulfur subunit: MSG_00447, sdhB (MSG_01109); succinate dehydrogenase cytochrome b subunit: sdhC (MSG_01112); succinate dehydrogenase membrane anchor subunit: sdhD (MSG_01111).
(7) Fumarate <=> (S)-Malate. (S)-Malate <=> Fumarate + H2O (R01082, EC 4.2.1.2). Catalysed by fumarate hydratase, class II: fumC (MSG_03927).
(8) (S)-Malate <=> Oxaloacetate. (S)-Malate + NAD+ <=> Oxaloacetate + NADH + H+ (R00342, EC 1.1.1.37). Catalysed by malate dehydrogenase: mdh (MSG_03761). Alternatively: (S)-Malate + Quinone <=> Oxaloacetate + Hydroquinone (R00361, EC 1.1.5.4). Catalysed by malate dehydrogenase (quinone): mqo (MSG_01715).

[Assimilatory sulfate reduction, sulfate => H2S (module M00176, complete in this genome)]
(1) Sulfate <=> Adenylyl sulfate. ATP + Sulfate <=> Diphosphate + Adenylyl sulfate (R00529, EC 2.7.7.4). Catalysed by bifunctional enzyme CysN/CysC: cysNC (MSG_03703), MSG_03820; sulfate adenylyltransferase subunit 2: cysD (MSG_03704), MSG_03819.
(2) Adenylyl sulfate <=> 3'-Phosphoadenylyl sulfate. ATP + Adenylyl sulfate <=> ADP + 3'-Phosphoadenylyl sulfate (R00509, EC 2.7.1.25). Catalysed by bifunctional enzyme CysN/CysC: cysNC, MSG_03820.
(3) 3'-Phosphoadenylyl sulfate <=> Sulfite. Thioredoxin + 3'-Phosphoadenylyl sulfate <=> Thioredoxin disulfide + Sulfite + Adenosine 3',5'-bisphosphate (R02021, EC 1.8.4.8). Catalysed by phosphoadenosine phosphosulfate reductase: cysH (MSG_03391).
(4) Sulfite <=> Hydrogen sulfide. Hydrogen sulfide + 3 NADP+ + 3 H2O <=> Sulfite + 3 NADPH + 3 H+ (R00858, EC 1.8.1.2). Catalysed by sulfite reductase (NADPH) flavoprotein alpha-component: MSG_03317. Alternatively: Hydrogen sulfide + 6 Oxidized ferredoxin + 3 H2O <=> Sulfite + 6 Reduced ferredoxin + 6 H+ (R00859, EC 1.8.7.1). Catalysed by sulfite reductase (ferredoxin): sir (MSG_03390).

[Phosphate acetyltransferase-acetate kinase pathway, acetyl-CoA => acetate (module M00579, complete in this genome)]
(1) Acetyl-CoA <=> Acetyl phosphate. Acetyl-CoA + Orthophosphate <=> CoA + Acetyl phosphate (R00230, EC 2.3.1.8). Catalysed by phosphate acetyltransferase: pta (MSG_00607).
(2) Acetyl phosphate <=> Acetate. ATP + Acetate <=> ADP + Acetyl phosphate (R00315, EC 2.7.2.1). Catalysed by acetate kinase: ackA (MSG_00608).

[Reductive citrate cycle (Arnon-Buchanan cycle) (module M00173, partly present)]
(1) Acetyl-CoA <=> Pyruvate. 2 Reduced ferredoxin + Acetyl-CoA + CO2 + 2 H+ <=> 2 Oxidized ferredoxin + Pyruvate + CoA (R01196, EC 1.2.7.11). Catalysed by 2-oxoglutarate/2-oxoacid ferredoxin oxidoreductase subunit alpha: korA (MSG_03458); 2-oxoglutarate/2-oxoacid ferredoxin oxidoreductase subunit beta: korB (MSG_03457).
(2) Pyruvate <=> Phosphoenolpyruvate. ATP + Pyruvate + H2O <=> AMP + Phosphoenolpyruvate + Orthophosphate (R00199, EC 2.7.9.2). Catalysed by pyruvate, water dikinase: MSG_02796. Alternatively: ATP + Pyruvate + Orthophosphate <=> AMP + Phosphoenolpyruvate + Diphosphate (R00206, EC 2.7.9.1). Catalysed by pyruvate, orthophosphate dikinase: ppdK (MSG_03887).
(3) Phosphoenolpyruvate <=> Oxaloacetate. Orthophosphate + Oxaloacetate <=> H2O + Phosphoenolpyruvate + CO2 (R00345, EC 4.1.1.31). Catalysed by phosphoenolpyruvate carboxylase: ppc (MSG_02114).
Alternative to steps 2-3: Pyruvate <=> Oxaloacetate. ATP + Pyruvate + HCO3- <=> ADP + Orthophosphate + Oxaloacetate (R00344, EC 6.4.1.1). Catalysed by pyruvate carboxylase: pca (MSG_01612).
(4) Oxaloacetate <=> (S)-Malate. Reaction R00342 (mdh), as in step 8 of module M00982.
(5) (S)-Malate <=> Fumarate. Reaction R01082 (fumC), as in step 7 of module M00982.
(6) Fumarate <=> Succinate. Reaction R02164 (MSG_00448, sdhA, MSG_00447, sdhB, sdhC, sdhD), as in step 6 of module M00982.
(7) Succinate <=> Succinyl-CoA. ATP + Succinate + CoA <=> ADP + Orthophosphate + Succinyl-CoA (R00405, EC 6.2.1.5). Catalysed by succinyl-CoA synthetase alpha subunit: MSG_04085; succinyl-CoA synthetase beta subunit: sucC (MSG_04086).
(8) Succinyl-CoA <=> 2-Oxoglutarate. 2 Reduced ferredoxin + Succinyl-CoA + CO2 + 2 H+ <=> 2 Oxidized ferredoxin + 2-Oxoglutarate + CoA (R01197, EC 1.2.7.11, 1.2.7.3). Catalysed by 2-oxoglutarate/2-oxoacid ferredoxin oxidoreductase subunit alpha: korA; 2-oxoglutarate/2-oxoacid ferredoxin oxidoreductase subunit beta: korB.
(9) 2-Oxoglutarate <=> Isocitrate. Isocitrate + NADP+ <=> 2-Oxoglutarate + CO2 + NADPH + H+ (R00267, EC 1.1.1.42). Catalysed by isocitrate dehydrogenase: icd2 (MSG_01091), icd (MSG_01092).
(10) Isocitrate <=> cis-Aconitate. Isocitrate <=> cis-Aconitate + H2O (R01900, EC 4.2.1.3). Catalysed by aconitate hydratase: acn.
(11) cis-Aconitate <=> Citrate. Citrate <=> cis-Aconitate + H2O (R01325, EC 4.2.1.3). Catalysed by aconitate hydratase: acn.
(12) Citrate <=> (3S)-Citryl-CoA. Reaction R01322. No gene is listed for this step.
(13) (3S)-Citryl-CoA <=> Oxaloacetate + Acetyl-CoA. Reaction R00354. No gene is listed for this step.

[Reductive pentose phosphate cycle (Calvin cycle) (module M00165, partly present)]
(1) CO2 + D-Ribulose 1,5-bisphosphate <=> 3-Phospho-D-glycerate. Reaction R00024. No gene is listed for this step.
(2) 3-Phospho-D-glycerate <=> 3-Phospho-D-glyceroyl phosphate. ATP + 3-Phospho-D-glycerate <=> ADP + 3-Phospho-D-glyceroyl phosphate (R01512, EC 2.7.2.3). Catalysed by phosphoglycerate kinase: pgk (MSG_02111).
(3) 3-Phospho-D-glyceroyl phosphate <=> D-Glyceraldehyde 3-phosphate. D-Glyceraldehyde 3-phosphate + Orthophosphate + NAD+ <=> 3-Phospho-D-glyceroyl phosphate + NADH + H+ (R01061, EC 1.2.1.12). Catalysed by glyceraldehyde 3-phosphate dehydrogenase (phosphorylating): gap (MSG_02110).
(4) D-Glyceraldehyde 3-phosphate <=> Glycerone phosphate (R01015, EC 5.3.1.1). Catalysed by triosephosphate isomerase (TIM): tpiA (MSG_02112).
(5) D-Glyceraldehyde 3-phosphate + Glycerone phosphate <=> D-Fructose 1,6-bisphosphate. D-Fructose 1,6-bisphosphate <=> Glycerone phosphate + D-Glyceraldehyde 3-phosphate (R01068, EC 4.1.2.13). Catalysed by fructose-bisphosphate aldolase, class I: fda (MSG_00143); fructose-bisphosphate aldolase, class II: fba (MSG_00578).
(6) D-Fructose 1,6-bisphosphate <=> D-Fructose 6-phosphate. D-Fructose 1,6-bisphosphate + H2O <=> D-Fructose 6-phosphate + Orthophosphate (R00762, EC 3.1.3.11). Catalysed by fructose-1,6-bisphosphatase II: glpX (MSG_03926).
(7) D-Fructose 6-phosphate + D-Glyceraldehyde 3-phosphate <=> D-Erythrose 4-phosphate + D-Xylulose 5-phosphate. Reaction R01067 (tkt), as in step 8 of module M00004.
(8) D-Erythrose 4-phosphate + Glycerone phosphate <=> Sedoheptulose 1,7-bisphosphate. Sedoheptulose 1,7-bisphosphate <=> Glycerone phosphate + D-Erythrose 4-phosphate (R01829, EC 4.1.2.13). Catalysed by fructose-bisphosphate aldolase, class I: fda; fructose-bisphosphate aldolase, class II: fba.
(9) From the product of step 7: D-Erythrose 4-phosphate + D-Fructose 6-phosphate <=> Sedoheptulose 7-phosphate + D-Glyceraldehyde 3-phosphate. Reaction R08575 (tal), as in step 7 of module M00004.
(10) From the product of step 8: Sedoheptulose 1,7-bisphosphate <=> Sedoheptulose 7-phosphate. Reaction R01845. No gene is listed for this step.
(11) Sedoheptulose 7-phosphate + D-Glyceraldehyde 3-phosphate <=> D-Ribose 5-phosphate + D-Xylulose 5-phosphate. Reaction R01641 (tkt), as in step 6 of module M00004.
(12) D-Ribose 5-phosphate <=> D-Ribulose 5-phosphate. Reaction R01056 (rpiB), as in step 5 of module M00004.
(13) From the product of step 11: D-Xylulose 5-phosphate <=> D-Ribulose 5-phosphate. Reaction R01529 (rpe), as in step 4 of module M00004.
(14) D-Ribulose 5-phosphate <=> D-Ribulose 1,5-bisphosphate. Reaction R01523. No gene is listed for this step.

[F420 biosynthesis, archaea (module M00378, partly present)]
(1) 5-Amino-6-(1-D-ribitylamino)uracil <=> 5-Amino-5-(4-hydroxybenzyl)-6-(D-ribitylimino)-5,6-dihydrouracil. 5-Amino-6-(1-D-ribitylamino)uracil + L-Tyrosine + S-Adenosyl-L-methionine <=> 5-Amino-5-(4-hydroxybenzyl)-6-(D-ribitylimino)-5,6-dihydrouracil + Iminoglycine + L-Methionine + 5'-Deoxyadenosine (R12161, EC 2.5.1.147). Catalysed by FO synthase: fbiC (MSG_03833).
(2) 5-Amino-5-(4-hydroxybenzyl)-6-(D-ribitylimino)-5,6-dihydrouracil <=> 7,8-Didemethyl-8-hydroxy-5-deazariboflavin. 5-Amino-5-(4-hydroxybenzyl)-6-(D-ribitylimino)-5,6-dihydrouracil + S-Adenosyl-L-methionine <=> 7,8-Didemethyl-8-hydroxy-5-deazariboflavin + Ammonia + L-Methionine + 5'-Deoxyadenosine (R12162, EC 4.3.1.32). Catalysed by FO synthase: fbiC.
(3) New starting compound: (2S)-2-Phospholactate <=> (2S)-Lactyl-2-diphospho-5'-guanosine. (2S)-2-Phospholactate + GTP <=> (2S)-Lactyl-2-diphospho-5'-guanosine + Diphosphate (R09397, EC 2.7.7.68). Catalysed by 2-phospho-L-lactate/phosphoenolpyruvate guanylyltransferase: cofC (MSG_01590).
(4) (2S)-Lactyl-2-diphospho-5'-guanosine + 7,8-Didemethyl-8-hydroxy-5-deazariboflavin <=> Coenzyme F420-0. 7,8-Didemethyl-8-hydroxy-5-deazariboflavin + (2S)-Lactyl-2-diphospho-5'-guanosine <=> Coenzyme F420-0 + GMP (R09398, EC 2.7.8.28). Catalysed by LPPG:FO 2-phospho-L-lactate transferase: cofD (MSG_01181).
(5) Coenzyme F420-0 <=> Coenzyme F420-1. Coenzyme F420-0 + GTP + L-Glutamate <=> Coenzyme F420-1 + GDP + Orthophosphate (R09399, EC 6.3.2.31). Catalysed by dehydro coenzyme F420 reductase / coenzyme F420-0:L-glutamate ligase / coenzyme F420-1:gamma-L-glutamate ligase: fbiB (MSG_01180).
(6) Coenzyme F420-1 <=> Coenzyme F420. Coenzyme F420-1 + GTP + L-Glutamate <=> Coenzyme F420 + GDP + Orthophosphate (R09400, EC 6.3.2.34). Catalysed by dehydro coenzyme F420 reductase / coenzyme F420-0:L-glutamate ligase / coenzyme F420-1:gamma-L-glutamate ligase: fbiB.

[Further reactions]
Acetyl-CoA <=> Malonyl-CoA. ATP + Acetyl-CoA + HCO3- <=> ADP + Orthophosphate + Malonyl-CoA (R00742, EC 6.4.1.2). Catalysed by acetyl-CoA carboxylase biotin carboxyl carrier protein: MSG_01252; acetyl-CoA/propionyl-CoA/long-chain acyl-CoA carboxylase, biotin carboxylase, biotin carboxyl carrier protein: MSG_01150; acetyl-CoA/propionyl-CoA carboxylase carboxyl transferase subunit: accD6 (MSG_03172).
3-Hydroxypropionyl-CoA <=> Propenoyl-CoA. 3-Hydroxypropionyl-CoA <=> Propenoyl-CoA + H2O (R03045, EC 4.2.1.17). Catalysed by enoyl-CoA hydratase: echA17 (MSG_01516), echA12 (MSG_02143), echA14 (MSG_03508), echA8 (MSG_03954); 3-hydroxyacyl-CoA dehydrogenase / enoyl-CoA hydratase / 3-hydroxybutyryl-CoA epimerase: fadB (MSG_04212).
Propenoyl-CoA <=> Propanoyl-CoA. Propanoyl-CoA + NADP+ <=> Propenoyl-CoA + NADPH + H+ (R00919, EC 1.3.1.-). Catalysed by acrylyl-CoA reductase (NADPH): MSG_01383.
Propanoyl-CoA <=> (S)-Methylmalonyl-CoA. ATP + Propanoyl-CoA + HCO3- <=> ADP + Orthophosphate + (S)-Methylmalonyl-CoA (R01859, EC 6.4.1.3). Catalysed by acetyl-CoA/propionyl-CoA/long-chain acyl-CoA carboxylase, biotin carboxylase, biotin carboxyl carrier protein: MSG_01150; acetyl-CoA/propionyl-CoA carboxylase carboxyl transferase subunit: accD6; propionyl-CoA/long-chain acyl-CoA carboxylase carboxyl transferase subunit: accD5 (MSG_01155); acyl-CoA carboxylase epsilon subunit: MSG_01154.
(S)-Methylmalonyl-CoA <=> (R)-Methylmalonyl-CoA. (R)-Methylmalonyl-CoA <=> (S)-Methylmalonyl-CoA (R02765, EC 5.1.99.1). Catalysed by methylmalonyl-CoA/ethylmalonyl-CoA epimerase: MSG_03646.
(R)-Methylmalonyl-CoA <=> Succinyl-CoA (R00833, EC 5.4.99.2). Catalysed by methylmalonyl-CoA mutase: mutA (MSG_02166), MSG_02167; methylmalonyl-CoA mutase, N-terminal domain: MSG_04334; methylmalonyl-CoA mutase, C-terminal domain: MSG_04333.
2-Methylfumaryl-CoA <=> 3-Methylfumaryl-CoA (R09283, EC 5.4.1.3). Catalysed by 2-methylfumaryl-CoA isomerase: MSG_03617.
Crotonoyl-CoA <=> (S)-3-Hydroxybutanoyl-CoA. (S)-3-Hydroxybutanoyl-CoA <=> Crotonoyl-CoA + H2O (R03026, EC 4.2.1.17). Catalysed by enoyl-CoA hydratase: echA17, echA12, echA14, echA8; 3-hydroxyacyl-CoA dehydrogenase / enoyl-CoA hydratase / 3-hydroxybutyryl-CoA epimerase: fadB.
(S)-3-Hydroxybutanoyl-CoA <=> Acetoacetyl-CoA. (S)-3-Hydroxybutanoyl-CoA + NAD+ <=> Acetoacetyl-CoA + NADH + H+ (R01975, EC 1.1.1.35). Catalysed by 3-hydroxyacyl-CoA dehydrogenase / enoyl-CoA hydratase / 3-hydroxybutyryl-CoA epimerase: fadB.
Acetoacetyl-CoA <=> Acetyl-CoA. 2 Acetyl-CoA <=> CoA + Acetoacetyl-CoA (R00238, EC 2.3.1.16, 2.3.1.9). Catalysed by acetyl-CoA C-acetyltransferase: fadA2 (MSG_00442), MSG_02493, MSG_02639, MSG_03241, MSG_03618, MSG_03645, fadA3 (MSG_03951), MSG_04084, MSG_04136, MSG_04213, MSG_04510, fadA5 (MSG_04531), fadA6 (MSG_04543); acetyl-CoA acyltransferase: MSG_03241, fadA5 (MSG_04531), fadA6 (MSG_04543), MSG_01227, ltp1 (MSG_01740), MSG_03870, MSG_04280.
(2S)-Ethylmalonyl-CoA <=> (2R)-Ethylmalonyl-CoA (R09979, EC 5.1.99.1). Catalysed by methylmalonyl-CoA/ethylmalonyl-CoA epimerase: MSG_03646.
Oxaloacetate + Acetyl-CoA <=> Citrate. Citrate + CoA <=> Acetyl-CoA + H2O + Oxaloacetate (R00351, EC 2.3.3.1, 2.3.3.5). Catalysed by citrate synthase: prpC, gltA2 (MSG_04158), citA (MSG_04162).
Isocitrate <=> Oxalosuccinate. Isocitrate + NADP+ <=> Oxalosuccinate + NADPH + H+ (R01899, EC 1.1.1.42). Catalysed by isocitrate dehydrogenase: icd2, icd.
Oxalosuccinate <=> 2-Oxoglutarate. Oxalosuccinate <=> 2-Oxoglutarate + CO2 (R00268, EC 1.1.1.42). Catalysed by isocitrate dehydrogenase: icd2, icd.
2-Oxoglutarate <=> L-Glutamate. L-Glutamate + NADP+ + H2O <=> 2-Oxoglutarate + Ammonia + NADPH + H+ (R00248, EC 1.4.1.13). Catalysed by glutamate synthase (NADPH) large chain: gltB (MSG_04925); glutamate synthase (NADPH) small chain: gltD (MSG_04924).
5-Aminopentanoate <=> 5-Oxopentanoate. 5-Aminopentanoate + 2-Oxoglutarate <=> 5-Oxopentanoate + L-Glutamate (R02274, EC 2.6.1.48). Catalysed by 4-aminobutyrate aminotransferase / (S)-3-amino-2-methylpropionate transaminase / 5-aminovalerate transaminase: gabT (MSG_01956).
5-Oxopentanoate <=> Glutarate. 5-Oxopentanoate + NAD+ + H2O <=> Glutarate + NADH + H+ (R02401, EC 1.2.1.20). Catalysed by succinate-semialdehyde dehydrogenase / glutarate-semialdehyde dehydrogenase: gabD1 (MSG_00427).
Glutaryl-CoA <=> Crotonoyl-CoA. Glutaryl-CoA + Electron-transferring flavoprotein <=> Crotonoyl-CoA + Reduced electron-transferring flavoprotein + CO2 (R02488, EC 1.3.8.6). Catalysed by glutaryl-CoA dehydrogenase: fadE7 (MSG_00596).
Glycine <=> L-Serine. 5,10-Methylenetetrahydrofolate + Glycine + H2O <=> Tetrahydrofolate + L-Serine (R00945, EC 2.1.2.1). Catalysed by glycine hydroxymethyltransferase: glyA (MSG_03934).
D-Glycerate <=> 2-Phospho-D-glycerate. D-Glycerate + ATP <=> 2-Phospho-D-glycerate + ADP (R08572, EC 2.7.1.165). Catalysed by glycerate 2-kinase: MSG_03098.
2-Phospho-D-glycerate <=> Phosphoenolpyruvate. 2-Phospho-D-glycerate <=> Phosphoenolpyruvate + H2O (R00658, EC 4.2.1.11). Catalysed by enolase 1/2/3: eno (MSG_03988).
5-Carboxy-2-pentenoyl-CoA <=> (3S)-3-Hydroxyadipyl-CoA. 5-Carboxy-2-pentenoyl-CoA + H2O <=> (3S)-3-Hydroxyadipyl-CoA (R06942, EC 4.2.1.17). Catalysed by enoyl-CoA hydratase: echA17, echA12, echA14, echA8; 3-hydroxyacyl-CoA dehydrogenase / enoyl-CoA hydratase / 3-hydroxybutyryl-CoA epimerase: fadB.
(3S)-3-Hydroxyadipyl-CoA <=> 3-Oxoadipyl-CoA. (3S)-3-Hydroxyadipyl-CoA + NAD+ <=> 3-Oxoadipyl-CoA + NADH + H+ (R06941, EC 1.1.1.157, 1.1.1.35). Catalysed by 3-hydroxybutyryl-CoA dehydrogenase: fadB2 (MSG_00687); 3-hydroxyacyl-CoA dehydrogenase / enoyl-CoA hydratase / 3-hydroxybutyryl-CoA epimerase: fadB.
3-Oxoadipyl-CoA <=> Succinyl-CoA. Succinyl-CoA + Acetyl-CoA <=> CoA + 3-Oxoadipyl-CoA (R00829, EC 2.3.1.16). Catalysed by acetyl-CoA acyltransferase: MSG_03241, fadA5, fadA6, MSG_01227, ltp1, MSG_03870, MSG_04280.
Acetate <=> Acetyl-CoA. ATP + Acetate + CoA <=> AMP + Diphosphate + Acetyl-CoA (R00235, EC 6.2.1.1). Catalysed by acetyl-CoA synthetase: acsA (MSG_04655).
10-Formyltetrahydrofolate <=> 5,10-Methenyltetrahydrofolate. 5,10-Methenyltetrahydrofolate + H2O <=> 10-Formyltetrahydrofolate + H+ (R01655, EC 3.5.4.9). Catalysed by methylenetetrahydrofolate dehydrogenase (NADP+) / methenyltetrahydrofolate cyclohydrolase: folD (MSG_01077).
5,10-Methenyltetrahydrofolate <=> 5,10-Methylenetetrahydrofolate. 5,10-Methylenetetrahydrofolate + NADP+ <=> 5,10-Methenyltetrahydrofolate + NADPH (R01220, EC 1.5.1.5). Catalysed by methylenetetrahydrofolate dehydrogenase (NADP+) / methenyltetrahydrofolate cyclohydrolase: folD.
(2R)-3-Sulfolactate <=> 3-Sulfopyruvate. (2R)-3-Sulfolactate + NAD+ <=> 3-Sulfopyruvate + NADH + H+ (R07136, EC 1.1.1.37). Catalysed by malate dehydrogenase: mdh.
L-Aspartate <=> 4-Phospho-L-aspartate. ATP + L-Aspartate <=> ADP + 4-Phospho-L-aspartate (R00480, EC 2.7.2.4). Catalysed by aspartate kinase: ask (MSG_04716).
4-Phospho-L-aspartate <=> L-Aspartate 4-semialdehyde. L-Aspartate 4-semialdehyde + Orthophosphate + NADP+ <=> 4-Phospho-L-aspartate + NADPH + H+ (R02291, EC 1.2.1.11). Catalysed by aspartate-semialdehyde dehydrogenase: asd (MSG_04715).
2-Hydroxycyclohexane-1-carbonyl-CoA <=> 2-Oxocyclohexane-1-carbonyl-CoA. 2-Hydroxycyclohexane-1-carbonyl-CoA + NAD+ <=> 2-Oxocyclohexane-1-carbonyl-CoA + NADH + H+ (R05582, EC 1.1.1.-). Catalysed by 2-hydroxycyclohexanecarboxyl-CoA dehydrogenase: MSG_04249, MSG_04758.
3-Oxopropanoate <=> Acetyl-CoA. 3-Oxopropanoate + CoA + NAD+ <=> Acetyl-CoA + CO2 + NADH + H+ (R00705, EC 1.2.1.18, 1.2.1.27). Catalysed by malonate-semialdehyde dehydrogenase (acetylating) / methylmalonate-semialdehyde dehydrogenase: mmsA (MSG_00966).
3-Oxopropanoate <=> Acetyl-CoA. 3-Oxopropanoate + CoA + NADP+ <=> Acetyl-CoA + CO2 + NADPH + H+ (R00706, EC 1.2.1.18). Catalysed by malonate-semialdehyde dehydrogenase (acetylating) / methylmalonate-semialdehyde dehydrogenase: mmsA.
D-Fructose 6-phosphate <=> D-Fructose 1,6-bisphosphate. ATP + D-Fructose 6-phosphate <=> ADP + D-Fructose 1,6-bisphosphate (R00756, EC 2.7.1.11). Catalysed by 6-phosphofructokinase 2: pfkB (MSG_02806); ATP-dependent phosphofructokinase / diphosphate-dependent phosphofructokinase: pfkA (MSG_01565).
Toluene <=> Benzyl alcohol. Benzyl alcohol + 2 Oxidized ferredoxin + H2O <=> Toluene + Oxygen + 2 Reduced ferredoxin + 2 H+ (R02550, EC 1.14.13.-). Catalysed by toluene monooxygenase system protein A: mphN (MSG_02600); toluene monooxygenase system protein B: tmoB (MSG_02601); toluene monooxygenase system ferredoxin subunit: MSG_02602; toluene monooxygenase system protein D: tmoD (MSG_02603); toluene monooxygenase system protein E: MSG_02604.
Nitrite <=> Ammonia. Ammonia + 3 NAD+ + 2 H2O <=> Nitrite + 3 NADH + 3 H+ (R00787, EC 1.7.1.15, 1.7.1.4). Catalysed by nitrite reductase (NADH) large subunit: nirB_1 (MSG_00454); nitrite reductase (NADH) small subunit: nirD (MSG_00456); nitrite reductase [NAD(P)H] small subunit: MSG_00407.
Nitrite <=> Ammonia. Ammonia + 3 NADP+ + 2 H2O <=> Nitrite + 3 NADPH + 3 H+ (R00789, EC 1.7.1.4). Catalysed by nitrite reductase [NAD(P)H] small subunit: MSG_00407.
Thiosulfate <=> Tetrathionate. 2 Thiosulfate + Decylubiquinone <=> Tetrathionate + Decylubiquinol (R07177, EC 1.8.5.2). Catalysed by thiosulfate dehydrogenase (quinone) large subunit: MSG_02474.
Acetaldehyde <=> Acetate. Acetaldehyde + NAD+ + H2O <=> Acetate + NADH + H+ (R00710, EC 1.2.1.3). Catalysed by aldehyde dehydrogenase (NAD+): MSG_00237, MSG_00310, MSG_00415, MSG_03551, MSG_03802, MSG_03871, aldA_2 (MSG_04428).
Acetate <=> Acetyl-CoA. ATP + Acetate + CoA <=> ADP + Acetyl-CoA + Orthophosphate (R00229, EC 6.2.1.13). Catalysed by acetate---CoA ligase (ADP-forming): MSG_02034.
Acetaldehyde <=> Acetate. Acetaldehyde + NADP+ + H2O <=> Acetate + NADPH + H+ (R00711, EC 1.2.1.-). Catalysed by aldehyde dehydrogenase: MSG_00677.
Glycolate <=> Glyoxylate. Glycolate + Oxygen <=> Glyoxylate + Hydrogen peroxide (R00475, EC 1.1.3.15). Catalysed by glycolate dehydrogenase FAD-linked subunit: MSG_02810, MSG_03212, MSG_03740.
Glycolate <=> Glyoxylate. Glycolate + Acceptor <=> Glyoxylate + Reduced acceptor (R00476, EC 1.1.99.14). Catalysed by glycolate dehydrogenase FAD-linked subunit: MSG_02810, MSG_03212, MSG_03740.
Succinate + 2-Hydroxy-2,4-pentadienoate <=> 2-Hydroxy-6-oxonona-2,4-diene-1,9-dioate. 2-Hydroxy-2,4-pentadienoate + Succinate <=> 2-Hydroxy-6-oxonona-2,4-diene-1,9-dioate + H2O (R02603, EC 3.7.1.14). Catalysed by 2-hydroxy-6-oxonona-2,4-dienedioate hydrolase: MSG_04265, MSG_04316.
(S)-Malate <=> Glyoxylate. (S)-Malate + CoA <=> Acetyl-CoA + H2O + Glyoxylate (R00472, EC 2.3.3.9). Catalysed by malate synthase: glcB (MSG_02610).
Pyruvate <=> Phosphoenolpyruvate. ATP + Pyruvate <=> ADP + Phosphoenolpyruvate (R00200, EC 2.7.1.40). Catalysed by pyruvate kinase: pyk (MSG_02276), MSG_02872.
Phosphoenolpyruvate <=> Enolpyruvoyl-2-diphospho-5'-guanosine. Phosphoenolpyruvate + GTP <=> Enolpyruvoyl-2-diphospho-5'-guanosine + Diphosphate (R12646, EC 2.7.7.105). Catalysed by 2-phospho-L-lactate/phosphoenolpyruvate guanylyltransferase: cofC.
Enolpyruvoyl-2-diphospho-5'-guanosine + 7,8-Didemethyl-8-hydroxy-5-deazariboflavin <=> Dehydro coenzyme F420-0. Enolpyruvoyl-2-diphospho-5'-guanosine + 7,8-Didemethyl-8-hydroxy-5-deazariboflavin <=> GMP + Dehydro coenzyme F420-0 (R12648, EC 2.7.8.28). Catalysed by LPPG:FO 2-phospho-L-lactate transferase: cofD.
Dehydro coenzyme F420-0 <=> Coenzyme F420-0. Coenzyme F420-0 + FMN <=> Dehydro coenzyme F420-0 + Reduced FMN (R12720, EC 1.3.8.17). Catalysed by dehydro coenzyme F420 reductase / coenzyme F420-0:L-glutamate ligase / coenzyme F420-1:gamma-L-glutamate ligase: fbiB.
Pyruvate <=> Acetyl-CoA. Pyruvate + CoA + NAD+ <=> Acetyl-CoA + CO2 + NADH + H+ (R00209, EC 1.2.1.104). Catalysed by pyruvate dehydrogenase E1 component: aceE (MSG_03166); dihydrolipoyl dehydrogenase: lpdC (MSG_00681); pyruvate dehydrogenase E2 component (dihydrolipoyllysine-residue acetyltransferase): MSG_02819, MSG_03109.
Succinate semialdehyde <=> Succinate. Succinate semialdehyde + NAD+ + H2O <=> Succinate + NADH + H+ (R00713, EC 1.2.1.16). Catalysed by succinate-semialdehyde dehydrogenase / glutarate-semialdehyde dehydrogenase: gabD1.
Succinate semialdehyde <=> Succinate. Succinate semialdehyde + NADP+ + H2O <=> Succinate + NADPH + H+ (R00714, EC 1.2.1.16, 1.2.1.79). Catalysed by succinate-semialdehyde dehydrogenase / glutarate-semialdehyde dehydrogenase: gabD1.
(S)-3-Hydroxybutanoyl-CoA <=> Acetoacetyl-CoA. (S)-3-Hydroxybutanoyl-CoA + NADP+ <=> Acetoacetyl-CoA + NADPH + H+ (R01976, EC 1.1.1.157). Catalysed by 3-hydroxybutyryl-CoA dehydrogenase: fadB2.
Oxaloacetate <=> Phosphoenolpyruvate. GTP + Oxaloacetate <=> GDP + Phosphoenolpyruvate + CO2 (R00431, EC 4.1.1.32). Catalysed by phosphoenolpyruvate carboxykinase (GTP): pckG (MSG_00397).
Oxaloacetate <=> Phosphoenolpyruvate. ITP + Oxaloacetate <=> IDP + Phosphoenolpyruvate + CO2 (R00726, EC 4.1.1.32). Catalysed by phosphoenolpyruvate carboxykinase (GTP): pckG.
Adipyl-CoA <=> 5-Carboxy-2-pentenoyl-CoA. Adipyl-CoA + FAD <=> 5-Carboxy-2-pentenoyl-CoA + FADH2 (R06943, EC 1.3.99.-). Catalysed by acyl-CoA dehydrogenase: MSG_03620.
L-Glutamate <=> L-Glutamine. 2 L-Glutamate + NADP+ <=> L-Glutamine + 2-Oxoglutarate + NADPH + H+ (R00114, EC 1.4.1.13). Catalysed by glutamate synthase (NADPH) large chain: gltB; glutamate synthase (NADPH) small chain: gltD.
L-Glutamate <=> 2-Oxoglutarate. L-Glutamate + NAD+ + H2O <=> 2-Oxoglutarate + Ammonia + NADH + H+ (R00243, EC 1.4.1.2). Catalysed by glutamate dehydrogenase: gdh (MSG_03481).
2-Oxoglutarate <=> Succinyl-CoA. 2-Oxoglutarate + CoA + NAD+ <=> Succinyl-CoA + CO2 + NADH + H+ (R08549, EC 1.2.1.105). Catalysed by dihydrolipoyl dehydrogenase: lpdC; multifunctional 2-oxoglutarate metabolism enzyme: kgd (MSG_03757).
L-Glutamate <=> 4-Aminobutanoate. L-Glutamate <=> 4-Aminobutanoate + CO2 (R00261, EC 4.1.1.15). Catalysed by glutamate decarboxylase: gadB (MSG_01011).
4-Aminobutanoate <=> Succinate semialdehyde. 4-Aminobutanoate + 2-Oxoglutarate <=> Succinate semialdehyde + L-Glutamate (R01648, EC 2.6.1.19). Catalysed by 4-aminobutyrate aminotransferase / (S)-3-amino-2-methylpropionate transaminase / 5-aminovalerate transaminase: gabT.
L-Glutamate <=> L-Glutamyl-tRNA(Glu). tRNA(Glu) + L-Glutamate + ATP <=> L-Glutamyl-tRNA(Glu) + Diphosphate + AMP (R05578, EC 6.1.1.17). Catalysed by glutamyl-tRNA synthetase: gltX (MSG_01580).
L-Glutamyl-tRNA(Glu) <=> (S)-4-Amino-5-oxopentanoate. L-Glutamyl-tRNA(Glu) + NADPH + H+ <=> (S)-4-Amino-5-oxopentanoate + tRNA(Glu) + NADP+ (R04109, EC 1.2.1.70). Catalysed by glutamyl-tRNA reductase: hemA (MSG_00729).
(S)-4-Amino-5-oxopentanoate <=> 5-Aminolevulinate. 5-Aminolevulinate <=> (S)-4-Amino-5-oxopentanoate (R02272, EC 5.4.3.8). Catalysed by glutamate-1-semialdehyde 2,1-aminomutase: hemL_1 (MSG_00747), hemL_2 (MSG_04342).
5-Aminolevulinate <=> Porphobilinogen. 2 5-Aminolevulinate <=> Porphobilinogen + 2 H2O (R00036, EC 4.2.1.24). Catalysed by porphobilinogen synthase: hemB (MSG_00732).
Porphobilinogen <=> Hydroxymethylbilane. 4 Porphobilinogen + H2O <=> Hydroxymethylbilane + 4 Ammonia (R00084, EC 2.5.1.61). Catalysed by hydroxymethylbilane synthase: hemC (MSG_00730).
Hydroxymethylbilane <=> Uroporphyrinogen III. Hydroxymethylbilane <=> Uroporphyrinogen III + H2O (R03165, EC 4.2.1.75). Catalysed by uroporphyrinogen-III synthase: MSG_00459; uroporphyrinogen III methyltransferase / synthase: hemD (MSG_00731).
Uroporphyrinogen III <=> Precorrin 2. 2 S-Adenosyl-L-methionine + Uroporphyrinogen III <=> 2 S-Adenosyl-L-homocysteine + Precorrin 2 (R03194, EC 2.1.1.107). Catalysed by uroporphyrin-III C-methyltransferase / precorrin-2 dehydrogenase / sirohydrochlorin ferrochelatase: cysG (MSG_01720); uroporphyrinogen III methyltransferase / synthase: hemD.
Precorrin 2 <=> Sirohydrochlorin. Precorrin 2 + NAD+ <=> Sirohydrochlorin + NADH + H+ (R03947, EC 1.3.1.76). Catalysed by uroporphyrin-III C-methyltransferase / precorrin-2 dehydrogenase / sirohydrochlorin ferrochelatase: cysG.
Isocitrate <=> Glyoxylate. Isocitrate <=> Succinate + Glyoxylate (R00479, EC 4.1.3.1). Catalysed by isocitrate/methylisocitrate lyase: icl, aceA.
3-Phospho-D-glycerate <=> 3-Phosphonooxypyruvate. 3-Phospho-D-glycerate + NAD+ <=> 3-Phosphonooxypyruvate + NADH + H+ (R01513, EC 1.1.1.95). Catalysed by D-3-phosphoglycerate dehydrogenase / 2-oxoglutarate reductase: serA2 (MSG_00949), serA (MSG_01576).
D-Fructose 6-phosphate <=> D-Erythrose 4-phosphate. D-Fructose 6-phosphate + Orthophosphate <=> Acetyl phosphate + D-Erythrose 4-phosphate + H2O (R00761, EC 4.1.2.22). Catalysed by xylulose-5-phosphate/fructose-6-phosphate phosphoketolase: xfp (MSG_02636).
D-Fructose 6-phosphate <=> D-Fructose 1,6-bisphosphate. Diphosphate + D-Fructose 6-phosphate <=> Orthophosphate + D-Fructose 1,6-bisphosphate (R00764, EC 2.7.1.90). Catalysed by ATP-dependent phosphofructokinase / diphosphate-dependent phosphofructokinase: pfkA.
D-Ribose 5-phosphate <=> 5-Phospho-alpha-D-ribose 1-diphosphate. ATP + D-Ribose 5-phosphate <=> AMP + 5-Phospho-alpha-D-ribose 1-diphosphate (R01049, EC 2.7.6.1). Catalysed by ribose-phosphate pyrophosphokinase: prs (MSG_03996).
L-Serine <=> O-Acetyl-L-serine. L-Serine + Acetyl-CoA <=> O-Acetyl-L-serine + CoA (R00586, EC 2.3.1.30). Catalysed by serine O-acetyltransferase: cysE (MSG_03337).
Hydrogen sulfide + O-Acetyl-L-serine <=> Acetate + L-Cysteine. O-Acetyl-L-serine + Hydrogen sulfide <=> L-Cysteine + Acetate (R00897, EC 2.5.1.47). Catalysed by cysteine synthase: cysK1 (MSG_03336), MSG_04673.
L-Serine <=> 5,10-Methylenetetrahydromethanopterin. L-Serine + 5,6,7,8-Tetrahydromethanopterin <=> 5,10-Methylenetetrahydromethanopterin + Glycine + H2O (R09099, EC 2.1.2.1). Catalysed by glycine hydroxymethyltransferase: glyA.
2-Phospho-D-glycerate <=> 3-Phospho-D-glycerate (R01518, EC 5.4.2.11). Catalysed by 2,3-bisphosphoglycerate-dependent phosphoglycerate mutase: gpmA (MSG_00706).
alpha-D-Glucose 6-phosphate <=> beta-D-Fructose 6-phosphate (R02740, EC 5.3.1.9). Catalysed by glucose-6-phosphate isomerase: pgi.
Homogentisate <=> 4-Maleylacetoacetate. Homogentisate + Oxygen <=> 4-Maleylacetoacetate (R02519, EC 1.13.11.5). Catalysed by homogentisate 1,2-dioxygenase: hmgA (MSG_01381).
Benzene-1,2,4-triol <=> 2-Maleylacetate. Benzene-1,2,4-triol + Oxygen <=> 2-Maleylacetate (R03891, EC 1.13.11.37). Catalysed by hydroxyquinol 1,2-dioxygenase: MSG_03203.
Benzene-1,2,4-triol <=> 3-Hydroxy-cis,cis-muconate. Benzene-1,2,4-triol + Oxygen <=> 3-Hydroxy-cis,cis-muconate (R04061, EC 1.13.11.37). Catalysed by hydroxyquinol 1,2-dioxygenase: MSG_03203.
Formate <=> CO2. Formate + NAD+ <=> H+ + CO2 + NADH (R00519, EC 1.17.1.9). Catalysed by formate dehydrogenase: MSG_00431; formate dehydrogenase major subunit: MSG_00144, MSG_00145; formate dehydrogenase iron-sulfur subunit: MSG_00146.
